Purine metabolism in Gardnerella vaginalis JCP8481A
Subsystem of 1261069.4 (emmamglass/bacterialvaginosis_interactions), a genome-scale metabolic model of Gardnerella vaginalis JCP8481A. It holds 61 reactions and 57 genes.
The model file names no subsystems; reactions are grouped by the subsystem or pathway that their identifiers have in BiGG, VMH, KEGG or MetaCyc, so a group may be only a fragment of its pathway.
Identifiers like gva:HMPREF0424_1030 are KEGG genes, often of other species, which seem to stand in for this genome's matching genes.

reaction | equation | compartment | EC | gene rule | PMID
Phosphoribosylaminoimidazole-Succinocarboxamide Synthetase | L-Aspartate + 5'-Phosphoribosyl-4-carboxy-5-aminoimidazole + ATP -> SAICAR + ADP + Phosphate + 2 H+ | cytosol | 6.3.2.6 | gva:HMPREF0424_1030 | -
6-N-(1,2-Dicarboxyethyl)Amp Amp-Lyase | SAICAR <-> Fumarate + AICAR | cytosol | 4.3.2.2 | gva:HMPREF0424_0707 | -
6-N-(1,2-dicarboxyethyl)AMP AMP-lyase | Adenylosuccinate <-> AMP + Fumarate | cytosol | 4.3.2.2 | gva:HMPREF0424_0707 | -
10-Formyltetrahydrofolate:5'-phosphoribosyl-5-amino-4- | 10-Formyltetrahydrofolate + AICAR <-> FAICAR + Tetrahydrofolate | cytosol | 2.1.2.3 | gva:HMPREF0424_0832 | -
Phosphoribosylglycinamide Formyltransferase | 10-Formyltetrahydrofolate + GAR <-> H+ + Tetrahydrofolate + N-Formyl-GAR | cytosol | 2.1.2.2 | gva:HMPREF0424_1029 | -
Phosphoribosylformylglycinamidine Synthase | H2O + ATP + L-Glutamine + N-Formyl-GAR -> ADP + Phosphate + L-Glutamate + H+ + 5'-Phosphoribosylformylglycinamidine | cytosol | 6.3.5.3 | gva:HMPREF0424_1031 | -
Phosphoribosylformylglycinamidine Cyclo-Ligase | 5'-Phosphoribosylformylglycinamidine + ATP <-> AIR + ADP + Phosphate + H+ | cytosol | 6.3.3.1 | gva:HMPREF0424_1033 or ruk:A4V00_16220 or erm:EYR00_11420 or clt:CM240_2724 | -
5-Amino-1-(5-Phospho-D-Ribosyl)Imidazole:Carbon-Dioxide Ligase (Adp-Forming) | ATP + H2CO3 + AIR -> 5-phosphoribosyl-5-carboxyaminoimidazole + ADP + Phosphate + 2 H+ | cytosol | 6.3.4.18 | gva:HMPREF0424_1039 | -
IMP 1,2-hydrolase (decyclizing) | FAICAR -> H2O + IMP | cytosol | 2.1.2.3, 3.5.4.10 | gva:HMPREF0424_0832 | -
IMP dehydrogenase | H2O + NAD + IMP <-> NADH + H+ + XMP | cytosol | 1.1.1.205 | gva:HMPREF0424_0814 or gva:HMPREF0424_1082 | -
Gmp Synthetase | ATP + NH3 + XMP -> PPi + AMP + 3 H+ + GMP | cytosol | 6.3.4.1, 6.3.5.2 | gva:HMPREF0424_0626 | -
Guanylate Kinase | ATP + H+ + GMP <-> ADP + GDP | cytosol | 2.7.4.8 | gva:HMPREF0424_0915 | -
5'-AMP nucleotidase | H2O + GMP <-> Phosphate + Guanosine | cytosol | 3.1.3.5 | bana:BARAN1_0251 | -
Guanosine ribohydrolase | Guanosine + H2O <-> Guanine + beta-D-Ribofuranose | cytosol | 3.2.2.1 | gva:HMPREF0424_1044 or gva:HMPREF0424_0577 or gvg:HMPREF0421_21146 | -
Diphosphate 5-Phospho-Alpha-D-Ribosyltransferase | PRPP + Guanine -> PPi + H+ + GMP | cytosol | 2.4.2.22, 2.4.2.7, 2.4.2.8 | gva:HMPREF0424_0834 or syf:Synpcc7942_2454 or gva:HMPREF0424_0364 or gva:HMPREF0424_1133 | -
Guanine Deaminase | H2O + H+ + Guanine -> NH3 + XAN | cytosol | 3.5.4.3 | rru:Rru_A0650 | -
RXN0-363 | Xanthosine + H2O <-> XAN + D-Ribose | cytosol | 3.2.2.1, 3.2.2.8 | gva:HMPREF0424_1044 or gva:HMPREF0424_0577 or gvg:HMPREF0421_21146 | -
Xmp:Pyrophosphate Phosphoribosyltransferase | PRPP + XAN -> PPi + H+ + XMP | cytosol | 2.4.2.22, 2.4.2.8 | gva:HMPREF0424_0364 or gva:HMPREF0424_1133 | -
GMP synthase | H2O + ATP + L-Glutamine + XMP -> PPi + AMP + L-Glutamate + 3 H+ + GMP | cytosol | 6.3.5.2 | gva:HMPREF0424_0626 | -
Xanthosine 5'-Phosphate Phosphohydrolase | H2O + XMP -> Phosphate + Xanthosine | cytosol | 3.1.3.5 | bana:BARAN1_0251 | -
Inosinase | Inosine + H2O <-> HYXN + beta-D-Ribofuranose | cytosol | 3.2.2.1, 3.2.2.2 | gva:HMPREF0424_1044 or gva:HMPREF0424_0577 or gvg:HMPREF0421_21146 | -
Hypoxanthine Phosphoribosyltransferase | PRPP + HYXN -> PPi + H+ + IMP | cytosol | 2.4.2.8 | gva:HMPREF0424_1133 | -
ADENYLOSUCCINATE-SYNTHASE-RXN | GTP + L-Aspartate + IMP -> Adenylosuccinate + Phosphate + GDP + 2 H+ | cytosol | 6.3.4.4 | gva:HMPREF0424_0115 | -
5'-AMP nucleotidase | H2O + IMP <-> Phosphate + Inosine | cytosol | 3.1.3.5, 3.1.3.99 | bana:BARAN1_0251 | -
N-Ribosyladenine Ribohydrolase | Adenosine + H2O <-> Adenine + beta-D-Ribofuranose | cytosol | 3.2.2.1, 3.2.2.7 | gva:HMPREF0424_1044 or gva:HMPREF0424_0577 or gvg:HMPREF0421_21146 | -
ADENPRIBOSYLTRAN-RXN | Adenine + PRPP -> PPi + AMP + H+ | cytosol | 2.4.2.7, 2.4.2.8 | gva:HMPREF0424_0834 or syf:Synpcc7942_2454 or gva:HMPREF0424_1133 | -
Amp Phosphoribohydrolase | H2O + AMP <-> alpha-D-Ribose 5-phosphate + Adenine | cytosol | 3.2.2.4 | prag:EKN56_03970 | -
Glutamine Ribosylpyrophosphate 5-Phosphate Amidotransferase | L-Glutamine + PRPP + H2O -> 5-Phosphoribosylamine + PPi + L-Glutamate + H+ | cytosol | 2.4.2.14 | gva:HMPREF0424_1032 | -
Phosphoribosylglycinamide Synthetase | ATP + Glycine + 5-Phosphoribosylamine -> ADP + Phosphate + H+ + GAR | cytosol | 6.3.4.13 | gvg:HMPREF0421_20877 | -
2'-Deoxyguanosine 5'-diphosphate:oxidized-thioredoxin | GDP + trdrd <-> dGDP + H2O + trdox | cytosol | 1.17.4.1 | gva:HMPREF0424_0177 or kcr:Kcr_0134 or gva:HMPREF0424_0176 or jpo:G7058_09485 | -
dATP:pyruvate O2-phosphotransferase | Phosphoenolpyruvate + H+ + dGDP <-> dGTP + Pyruvate | cytosol | 2.7.1.40 | gva:HMPREF0424_0607 | -
GTP:pyruvate 2-O-phosphotransferase | GDP + Phosphoenolpyruvate + H+ <-> Pyruvate + GTP | cytosol | 2.7.1.40 | gva:HMPREF0424_0607 | -
dATP:pyruvate 2-O-phosphotransferase | Phosphoenolpyruvate + H+ + dADP <-> dATP + Pyruvate | cytosol | 2.7.1.40 | gva:HMPREF0424_0607 | -
2'-Deoxyguanosine 5'-triphosphate diphosphohydrolase | H2O + dGTP -> dGMP + PPi + 2 H+ | cytosol | 3.6.1.-, 3.6.1.19 | cst:CLOST_0588 or gva:HMPREF0424_0340 | -
Dgmp Phosphotransferase | ATP + H+ + dGMP <-> ADP + dGDP | cytosol | 2.7.4.12, 2.7.4.8 | gva:HMPREF0424_0915 | -
2'-Deoxyguanosine 5'-monophosphate phosphohydrolase | H2O + dGMP -> Phosphate + Deoxyguanosine | cytosol | 3.1.3.5 | bana:BARAN1_0251 | -
dGTP triphosphohydrolase | H2O + dGTP <-> Deoxyguanosine + Triphosphate + H+ | cytosol | 3.1.5.1 | gva:HMPREF0424_1051 | -
2'-Deoxyadenosine 5'-diphosphate:oxidized-thioredoxin | ADP + trdrd <-> dADP + H2O + trdox | cytosol | 1.17.4.1 | gva:HMPREF0424_0177 or kcr:Kcr_0134 or gva:HMPREF0424_0176 or jpo:G7058_09485 | -
Atp:Damp Phosphotransferase | ATP + H+ + dAMP <-> ADP + dADP | cytosol | 2.7.4.11, 2.7.4.3 | gva:HMPREF0424_0272 | -
Adenylate Cyclase, Nucleus | ATP -> cAMP + PPi + H+ | cytosol | 4.6.1.1 | ter:Tery_3412 or arp:NIES39_A07050 or rhz:RHPLAN_22740 or aba:Acid345_2395 or rhl:LPU83_pLPU83d0820 | -
Guanylate Cyclase, Nucleus | GTP -> cGMP + PPi + H+ | cytosol | 4.6.1.1, 4.6.1.2 | ter:Tery_3412 or arp:NIES39_A07050 or rhz:RHPLAN_22740 or aba:Acid345_2395 or rhl:LPU83_pLPU83d0820 | -
2'-Deoxyinosine-5'-triphosphate pyrophosphohydrolase | dITP + H2O -> dIMP + PPi + 2 H+ | cytosol | 3.6.1.-, 3.6.1.19 | cst:CLOST_0588 or gva:HMPREF0424_0340 | -
GTP diphosphohydrolase (diphosphate-forming) | H2O + GTP -> GMP + PPi + 2 H+ | cytosol | 3.6.1.19, 3.6.1.8 | cst:CLOST_0588 or gva:HMPREF0424_0340 | -
Inosine 5'-triphosphate pyrophosphohydrolase | ITP + H2O -> IMP + PPi + 2 H+ | cytosol | 3.6.1.-, 3.6.1.19, 3.6.1.8 | cst:CLOST_0588 or gva:HMPREF0424_0340 | -
1-(5'-Phosphoribosyl)-5-Amino-4-Imidazolecarboxamide:Pyrophosphate Phosphoribosyltransferase | 5-Amino-4-imidazolecarboxyamide + PRPP -> AICAR + PPi + H+ | cytosol | 2.4.2.7 | gva:HMPREF0424_0834 or syf:Synpcc7942_2454 | -
3.6.4.9-RXN | H2O + ATP -> ADP + Phosphate + H+ | cytosol | 3.6.1.15, 3.6.1.3, 3.6.1.5 | saf:SULAZ_1426 or cki:Calkr_2296 or opr:Ocepr_0567 or mbur:EQU24_09900 | -
Sulfate Adenylyltransferase | APS + PPi -> Sulfate + ATP | cytosol | 2.7.7.4 | abq:ABAZ39_06030 or gak:X907_0578 or azt:TSH58p_03810 or rpe:RPE_1761 or pmob:HG718_01310 | -
Adenylylsulfate Kinase | ATP + APS <-> 3-phosphoadenylylsulfate + ADP + H+ | cytosol | 2.7.1.25 | abq:ABAZ39_06030 or gak:X907_0578 or azt:TSH58p_03810 or rpe:RPE_1761 or pmob:HG718_01310 | -
5-carboxyamino-1-(5-phospho-D-ribosyl)imidazole carboxymutase | 5'-Phosphoribosyl-4-carboxy-5-aminoimidazole -> 5-phosphoribosyl-5-carboxyaminoimidazole + H+ | cytosol | 5.4.99.18 | gva:HMPREF0424_1038 | -
Gtp Diphosphokinase | ATP + GTP <-> AMP + 2 H+ + Guanosine 5'-triphosphate,3'-diphosphate | cytosol | 2.7.6.5 | gva:HMPREF0424_1091 or gva:HMPREF0424_0704 | -
Guanosine-5'-Triphosphate,3'-Diphosphate Pyrophosphatase | Guanosine 5'-triphosphate,3'-diphosphate + H2O -> Guanosine 3',5'-bis(diphosphate) + Phosphate + H+ | cytosol | 3.6.1.11, 3.6.1.40 | gva:HMPREF0424_0667 | -
Guanosine-3',5'-bis(diphosphate) 3'-pyrophosphohydrolase | H2O + Guanosine 3',5'-bis(diphosphate) -> PPi + GDP | cytosol | 3.1.7.2 | gva:HMPREF0424_0704 | -
P1,P4-Bis(5'-nucleosyl)-tetraphosphate nucleotidohydrolase | XppppX + H2O -> H+ + XMP + XTP | cytosol | 3.6.1.17 | pas:Pars_2202 or tth:TT_C1859 | -
XTP pyrophosphohydrolase | XTP + H2O -> XMP + PPi + 2 H+ | cytosol | 3.6.1.-, 3.6.1.19, 3.6.1.66 | cst:CLOST_0588 or gva:HMPREF0424_0340 | -
Bis(5'-Nucleosyl)-Tetraphosphatase (Asymmetrical) | GppppG + H2O -> GTP + H+ + GMP | cytosol | 3.6.1.17 | pas:Pars_2202 or tth:TT_C1859 | -
5'-Nucleotidase | H2O + AMP -> Phosphate + Adenosine | cytosol | 3.1.3.5 | bana:BARAN1_0251 | -
2'-Deoxyadenosine 5'-monophosphate phosphohydrolase | dAMP + H2O -> Deoxyadenosine + Phosphate | cytosol | 3.1.3.5 | bana:BARAN1_0251 | -
APS:ATP adenylyltransferase | ATP + APS -> Sulfate + H+ + AppppA | cytosol | 2.7.7.53 | cef:CE0265 | -
P1,P4-Bis(5'-Adenosyl)-Tetraphosphate Adenylohydrolase | AppppA + H2O <-> ATP + AMP + H+ | cytosol | 3.6.1.17, 3.6.1.61 | pas:Pars_2202 or tth:TT_C1859 | -
ADP:ATP adenylyltransferase | ATP + ADP -> Phosphate + H+ + AppppA | cytosol | 2.7.7.53 | cef:CE0265 | -
Adenylokinase | ATP + AMP + H+ <-> 2 ADP | cytosol | 2.7.4.3 | gva:HMPREF0424_0272 | -